Escherichia_coli_O157:H7_str._Sakai_Metacyc (JunGeng/Microbiota-D3): formaldehyde assimilation II (assimilatory RuMP Cycle)
Organism: Escherichia coli O157:H7 str. Sakai
7 reactions and 10 genes.

- beta-D-fructose 1,6-bisphosphate <=> glycerone phosphate + D-glyceraldehyde 3-phosphate in the system. fructose-bisphosphate aldolase;fructose-1,6-bisphosphate aldolase;D-fructose-1,6-bisphosphate D-glyceraldehyde-3-phosphate-lyase (glycerone-phosphate-forming);fructose bisphosphate aldolase;D-fructose 1,6-bisphosphate aldolase (EC 4.1.2.13), encoded by fbaB or fbaA.
- D-erythrose 4-phosphate + D-xylulose 5-phosphate <=> beta-D-fructofuranose 6-phosphate + D-glyceraldehyde 3-phosphate in the system. transketolase;D-fructose 6-phosphate:D-glyceraldehyde-3-phosphate glycolaldehydetransferase (EC 2.2.1.1), encoded by tktB or tktB_2.
- ATP + beta-D-fructofuranose 6-phosphate => ADP + beta-D-fructose 1,6-bisphosphate + H+ in the system. 6-phosphofructokinase;6-phosphofructose kinase (EC 2.7.1.11), encoded by pfkB or pfkA.
- Sedoheptulose7-phosphate + D-glyceraldehyde 3-phosphate <=> D-erythrose 4-phosphate + beta-D-fructofuranose 6-phosphate in the system. transaldolase (EC 2.2.1.2), encoded by talB or talA.
- Sedoheptulose7-phosphate + D-glyceraldehyde 3-phosphate <=> ribose-5-phosphate + D-xylulose 5-phosphate in the system. transketolase;sedoheptulose-7-phosphate:D-glyceraldehyde-3-phosphate glycoaldehyde transferase (EC 2.2.1.1), encoded by tktB or tktB_2.
- ribose-5-phosphate <=> D-ribulose 5-phosphate in the system. ribose-5-phosphate isomerase;ribose-5-phosphate isomerase A;ribose 5-phosphate isomerase (EC 5.3.1.6), encoded by rpiA.
- D-ribulose 5-phosphate <=> D-xylulose 5-phosphate in the system. ribulose-phosphate 3-epimerase;ribulose phosphate 3-epimerase;pentose-5-phosphate 3-epimerase (EC 5.1.3.1), encoded by rpe.

Genes: fbaB, fbaA, pfkB, pfkA, tktB, tktB_2, rpe, rpiA, talB, talA